Path2Models BMID000000142513: Cysteine and methionine metabolism
Organism: Acinetobacter baumannii MDR-TJ
32 reactions and 24 genes.
The model assigns no subsystems; reactions are grouped by the KEGG pathway of their KEGG reaction, so a group may be only a fragment of its pathway. Arrows are two-way because the pipeline did not curate directions.

- ATP + L-aspartate(1-) <=> 4-phosphonato-L-aspartic acid(2-) + ADP in the intracellular. ATP:L-aspartate 4-phosphotransferase (EC 2.7.2.4), encoded by ABTJ_02555.
- H(+) + 4-phosphonato-L-aspartic acid(2-) + NADPH <=> L-aspartate 4-semialdehyde + NADP(+) + phosphate in the intracellular. L-Aspartate-4-semialdehyde:NADP+ oxidoreductase (phosphorylating) (EC 1.2.1.11), encoded by ABTJ_03347.
- H(+) + NADH(2-) + L-aspartate 4-semialdehyde <=> L-homoserine zwitterion + NAD(+) in the intracellular. L-Homoserine:NAD+ oxidoreductase (EC 1.1.1.3), encoded by ABTJ_01962 or ABTJ_03535.
- H(+) + L-aspartate 4-semialdehyde + NADPH <=> L-homoserine zwitterion + NADP(+) in the intracellular. L-homoserine:NADP+ oxidoreductase (EC 1.1.1.3), encoded by ABTJ_01962 or ABTJ_03535.
- CoA + O-acetyl-L-homoserine zwitterion <=> acetyl-CoA(4-) + L-homoserine zwitterion in the intracellular. Acetyl-CoA:L-homoserine O-acetyltransferase (EC 2.3.1.31), encoded by ABTJ_03302.
- CoA + O-acetyl-L-serine zwitterion <=> acetyl-CoA(4-) + L-serine in the intracellular. acetyl-CoA:L-serine O-acetyltransferase (EC 2.3.1.30), encoded by ABTJ_02208 or ABTJ_02264.
- 2-aminoacrylic acid + H2O <=> L-serine in the intracellular. L-Serine hydro-lyase (EC 4.3.1.17), encoded by ABTJ_02373.
- adenine + 5-S-methyl-5-thio-alpha-D-ribofuranose <=> 5'-S-methyl-5'-thioadenosine + H2O in the intracellular. Methylthioadenosine methylthioribohydrolase (EC 3.2.2.16, 3.2.2.9), encoded by ABTJ_03032 or ABTJ_03790.
- H2O + L-cystathionine dizwitterion <=> homocysteine zwitterion + NH4(+) + pyruvate in the intracellular. L-cystathionine L-homocysteine-lyase (deaminating; pyruvate-forming) (EC 4.4.1.8), encoded by ABTJ_00408.
- O-succinyl-L-homoserinate(1-) + hydrogen sulfide <=> homocysteine zwitterion + succinate(2-) in the intracellular. O4-succinyl-L-homoserine:hydrogen sulfide S-(3-amino-3-carboxypropyl)transferase (EC 2.5.1.-, 2.5.1.48, 4.2.99.9), encoded by ABTJ_01992.
- L-methionine zwitterion + (6S)-5,6,7,8-tetrahydrofolate <=> homocysteine zwitterion + 5-methyltetrahydrofolate(2-) in the intracellular. 5-Methyltetrahydrofolate:L-homocysteine S-methyltransferase (EC 2.1.1.13, 2.1.1.14), encoded by ABTJ_02839 or ABTJ_03095.
- homocysteine zwitterion + 5-methyltetrahydropteroyltri-L-glutamate(4-) <=> tetrahydropteroyltri-L-glutamate(4-) + L-methionine zwitterion in the intracellular. 5-Methyltetrahydropteroyltri-L-glutamate:L-homocysteine S-methyltransferase (EC 2.1.1.14), encoded by ABTJ_03095 or ABTJ_02839.
- 4-methylthio-2-oxobutanoate + L-glutamate <=> 2-oxoglutarate + L-methionine zwitterion in the intracellular. R07396 (EC 2.6.1.2, 2.6.1.42, 2.6.1.5, 2.6.1.57, 2.6.1.6, 2.6.1.73), encoded by ABTJ_03738.
- 2-oxoglutarate + L-cysteate(1-) <=> 3-sulfonatopyruvate(2-) + L-glutamate in the intracellular. L-cysteate:2-oxoglutarate aminotransferase (EC 2.6.1.1), encoded by ABTJ_00929.
- 2-oxoglutarate + 3-sulfino-L-alanine <=> 3-sulfinyl-pyruvate + L-glutamate in the intracellular. 3-sulfino-L-alanine:2-oxoglutarate aminotransferase (EC 2.6.1.-, 2.6.1.1), encoded by ABTJ_00929.
- 2-oxoglutarate + L-cysteine zwitterion <=> 3-mercaptopyruvate + L-glutamate in the intracellular. L-Cysteine:2-oxoglutarate aminotransferase (EC 2.6.1.1, 2.6.1.3), encoded by ABTJ_00929.
- pyruvate + trioxidosulfanidosulfate(1-) <=> 3-mercaptopyruvate + HSO(3)(-) in the intracellular. 3-Mercaptopyruvate:cyanide sulfurtransferase (EC 2.8.1.2), encoded by ABTJ_00098.
- 2-oxoglutarate + L-cysteine zwitterion <=> 3-mercaptopyruvate + glutamate(1-) in the intracellular. L-cysteine:2-oxoglutarate aminotransferase (EC 2.6.1.1), encoded by ABTJ_00929.
- H(+) + thioredoxin + trioxidosulfanidosulfate(1-) + O-acetyl-L-homoserine zwitterion <=> homocysteine zwitterion + thioredoxin disulfide + acetate + HSO(3)(-) in the intracellular. O-acetyl-L-homoserine acetate-lyase (L-homocysteine forming) (EC 2.5.1.49), encoded by ABTJ_00266.
- acetate + L-cysteine zwitterion <=> O-acetyl-L-serine zwitterion + hydrogen sulfide in the intracellular. O3-acetyl-L-serine:hydrogen-sulfide 2-amino-2-carboxyethyltransferase (EC 2.5.1.47, 2.5.1.49, 2.5.1.65, 4.2.99.8), encoded by ABTJ_03205 or ABTJ_03626.
- H(+) + S-sulfo-L-cysteine + acetate <=> trioxidosulfanidosulfate(1-) + O-acetyl-L-serine zwitterion in the intracellular. O3-Acetyl-L-serine acetate-lyase (adding hydrogen sulfide) (EC 2.5.1.47, 2.5.1.48), encoded by ABTJ_03205.
- H2O + L-cysteine zwitterion <=> H(+) + NH4(+) + pyruvate + hydrogen sulfide in the intracellular. L-Cysteine hydrogen-sulfide-lyase (deaminating; pyruvate-forming) (EC 4.1.99.1, 4.4.1.1, 4.4.1.8), encoded by ABTJ_00408.
- O-acetyl-L-homoserine zwitterion + hydrogen sulfide <=> homocysteine zwitterion + acetate in the intracellular. O-acetyl-L-homoserine:hydrogen sulfide S-(3-amino-3-carboxypropyl)transferase (EC 2.5.1.49, 4.2.99.10, 4.2.99.8), encoded by ABTJ_00266.
- S-adenosyl-L-homocysteine + H2O <=> homocysteine zwitterion + adenosine in the intracellular. S-Adenosyl-L-homocysteine hydrolase (EC 3.3.1.1), encoded by ABTJ_01181.
- H(+) + S-adenosyl-L-homocysteine + L-methionine zwitterion <=> homocysteine zwitterion + S-adenosyl-L-methionine in the intracellular. S-Adenosyl-L-methionine:L-homocysteine S-methyltransferase (EC 2.1.1.-, 2.1.1.10), encoded by ABTJ_02839 or ABTJ_03095.
- H2O + ATP + L-methionine zwitterion <=> diphosphate(3-) + S-adenosyl-L-methionine + phosphate in the intracellular. ATP:L-methionine S-adenosyltransferase (EC 2.5.1.6), encoded by ABTJ_02143.
- H(+) + a DNA 5-methylcytosine + S-adenosyl-L-homocysteine <=> DNA-Cytosines + S-adenosyl-L-methionine in the intracellular. S-Adenosyl-L-methionine:DNA (cytosine-5-)-methyltransferase (EC 2.1.1.37), encoded by ABTJ_p0006.
- homocysteine zwitterion + betaine <=> N,N-dimethylglycine zwitterion + L-methionine zwitterion in the intracellular. Trimethylaminoacetate:L-homosysteine S-methyltransferase (EC 2.1.1.5), encoded by ABTJ_02839 or ABTJ_03095.
- H2O + dioxygen + L-methionine zwitterion <=> NH4(+) + hydrogen peroxide + 4-methylthio-2-oxobutanoate in the intracellular. L-Methionine:oxygen oxidoreductase (deaminating) (EC 1.4.3.2), encoded by ABTJ_03738.
- H2O + L-cystine zwitterion <=> NH4(+) + pyruvate + 3-disulfanyl-L-alanine zwitterion in the intracellular. L-Cystine L-Cysteine-lyase (deaminating) (EC 4.4.1.1, 4.4.1.8), encoded by ABTJ_00408.
- adenine + S-(5-deoxy-D-ribos-5-yl)-L-homocysteine zwitterion <=> S-adenosyl-L-homocysteine + H2O in the intracellular. S-Adenosyl-L-homocysteine homocysteinylribohydrolase (EC 3.2.2.9), encoded by ABTJ_03032 or ABTJ_03790.
- H(+) + 3-sulfino-L-alanine <=> L-alanine zwitterion + sulfur dioxide in the intracellular. 3-Sulfino-L-alanine 4-carboxy-lyase (EC 4.1.1.12), encoded by ABTJ_01313.